Phosphatidylcholine Biosynthesis PC(22:6(4Z,7Z,10Z,13Z,16Z,19Z)/18:1(9Z)) (SMP0014976, PW015847)

Organism: Homo sapiens
Category: Metabolite Pathway / Metabolic

Summary:
Phosphatidylcholines (PC) are a class of phospholipids that incorporate a phosphocholine headgroup into a diacylglycerol backbone. They are the most abundant phospholipid in eukaryotic cell membranes and has both structural and signalling roles. In eukaryotes, there exist two phosphatidylcholine biosynthesis pathways: the Kennedy pathway and the methylation pathway. The Kennedy pathway begins with the direct phosphorylation of free choline into phosphocholine followed by conversion into CDP-choline and subsequently phosphatidylcholine. It is the major synthesis route in animals. The methylation pathway involves the 3 successive methylations of phosphatidylethanolamine to form phosphatidylcholine. The first reaction of the Kennedy pathway involves the cytosol-localized enzyme choline/ethanolamine kinase catalyzing the conversion of choline into phosphocholine. Second, choline-phosphate cytidylyltransferase, localized to the endoplasmic reticulum membrane, catalyzes the conversion of phosphocholine to CDP-choline. Last, choline/ethanolaminephosphotransferase catalyzes phosphatidylcholine biosynthesis from CDP-choline. It requires either magnesium or manganese ions as cofactors. A parallel Kennedy pathway forms phosphatidylethanolamine from ethanolamine - the only difference being a different enzyme, ethanolamine-phosphate cytidylyltransferase, catalyzing the second step. Phosphatidylethanolamine is also synthesized from phosphatidylserine in the mitochondrial membrane by phosphatidylserine decarboxylase. Phosphatidylethanolamine funnels into the methylation pathway in which phosphatidylethanolamine N-methyltransferase (PEMT) then catalyzes three sequential N-methylation steps to convert phosphatidylethanolamine to phosphatidylcholine. PEMT uses S-adenosyl-L-methionine as a methyl donor.

Steps:
1. PS(22:6(4Z,7Z,10Z,13Z,16Z,19Z)/18:1(9Z)) => Carbon dioxide + PE(22:6(4Z,7Z,10Z,13Z,16Z,19Z)/18:1(9Z)); enzyme: Phosphatidylserine decarboxylase proenzyme (PISD)
2. S-Adenosylmethionine + PE(22:6(4Z,7Z,10Z,13Z,16Z,19Z)/18:1(9Z)) => S-Adenosylhomocysteine + PE-NMe(22:6(4Z,7Z,10Z,13Z,16Z,19Z)/18:1(9Z)); enzyme: Phosphatidylethanolamine N-methyltransferase (PEMT)
3. PE-NMe(22:6(4Z,7Z,10Z,13Z,16Z,19Z)/18:1(9Z)) + S-Adenosylmethionine => S-Adenosylhomocysteine + PE-NMe2(22:6(4Z,7Z,10Z,13Z,16Z,19Z)/18:1(9Z)); enzyme: Phosphatidylethanolamine N-methyltransferase (PEMT); EC 2.1.1.71
4. PE-NMe2(22:6(4Z,7Z,10Z,13Z,16Z,19Z)/18:1(9Z)) + S-Adenosylmethionine => S-Adenosylhomocysteine + PC(22:6(4Z,7Z,10Z,13Z,16Z,19Z)/18:1(9Z)); enzyme: Phosphatidylethanolamine N-methyltransferase (PEMT); EC 2.1.1.71
5. Ethanolamine + Adenosine triphosphate => Adenosine diphosphate + Hydrogen Ion + O-Phosphoethanolamine; enzyme: Choline kinase alpha (CHKA); EC 2.7.1.82
6. Cytidine triphosphate + O-Phosphoethanolamine => CDP-Ethanolamine + Pyrophosphate; enzyme: Ethanolamine-phosphate cytidylyltransferase (PCYT2); EC 2.7.7.14
7. CDP-Ethanolamine + DG(22:6(4Z,7Z,10Z,13Z,16Z,19Z)/18:1(9Z)/0:0) => Cytidine monophosphate + PE(22:6(4Z,7Z,10Z,13Z,16Z,19Z)/18:1(9Z)); enzyme: Choline/ethanolaminephosphotransferase 1 (CEPT1)
8. Choline + Adenosine triphosphate => Adenosine diphosphate + Phosphorylcholine; enzyme: Choline kinase alpha (CHKA)
9. Cytidine triphosphate + Phosphorylcholine => CDP-Choline + Pyrophosphate; enzyme: Choline-phosphate cytidylyltransferase A (PCYT1A); EC 2.7.7.15
10. CDP-Choline + DG(22:6(4Z,7Z,10Z,13Z,16Z,19Z)/18:1(9Z)/0:0) => Cytidine monophosphate + Hydrogen Ion + PC(22:6(4Z,7Z,10Z,13Z,16Z,19Z)/18:1(9Z)); enzyme: Choline/ethanolaminephosphotransferase 1 (CEPT1)

Proteins:
Phosphatidylethanolamine N-methyltransferase (PEMT, Q9UBM1); Phosphatidylserine decarboxylase proenzyme (PISD, Q9UG56); Ethanolamine-phosphate cytidylyltransferase (PCYT2, Q99447); Choline/ethanolaminephosphotransferase 1 (CEPT1, Q9Y6K0); Choline kinase alpha (CHKA, P35790); Choline-phosphate cytidylyltransferase A (PCYT1A, P49585)

Metabolites:
Adenosine diphosphate; Adenosine triphosphate; CDP-Choline; CDP-Ethanolamine; Carbon dioxide; Choline; Cytidine monophosphate; Cytidine triphosphate; DG(22:6(4Z,7Z,10Z,13Z,16Z,19Z)/18:1(9Z)/0:0); Ethanolamine; Hydrogen Ion; O-Phosphoethanolamine; PC(22:6(4Z,7Z,10Z,13Z,16Z,19Z)/18:1(9Z)); PE(22:6(4Z,7Z,10Z,13Z,16Z,19Z)/18:1(9Z)); PE-NMe(22:6(4Z,7Z,10Z,13Z,16Z,19Z)/18:1(9Z)); PE-NMe2(22:6(4Z,7Z,10Z,13Z,16Z,19Z)/18:1(9Z)); PS(22:6(4Z,7Z,10Z,13Z,16Z,19Z)/18:1(9Z)); Phosphorylcholine; Pyrophosphate; S-Adenosylhomocysteine; S-Adenosylmethionine

References:
PMID 19915674, PMID 22791820, PMID 10893425, PMID 24387990, PMID 24387991, PMID 7918629, PMID 9083101, PMID 14702039